One subsystem of lane121s003979_bin.1.s (franciscozorrilla/soil_auxo), a genome-scale metabolic model of an organism or community that the file does not name: 19 reactions and 16 genes.
The model file names no subsystems; reactions are grouped by the subsystem or pathway that their identifiers have in BiGG, VMH, KEGG or MetaCyc, so a group may be only a fragment of its pathway.

- H+ + 2 Pyruvate → (S)-2-Acetolactate + CO2 in the cytosol. Acetolactate synthase (EC 2.2.1.6), encoded by NODE_2_length_434209_cov_115_571879_58 and NODE_2_length_434209_cov_115_571879_59.
- (R)-2,3-Dihydroxy-3-methylbutanoate + NADP+ ⇌ (S)-2-Acetolactate + H+ + NADPH in the cytosol. Ketol-acid reductoisomerase (2,3-dihydroxy-3-methylbutanoate) (EC 1.1.1.383, 1.1.1.86), encoded by NODE_2_length_434209_cov_115_571879_57.
- 2 Isobutyryl-CoA + O2 → 2 2-Methylprop-2-enoyl-CoA + 2 H2O in the cytosol. Acyl CoA dehydrogenase  isobutyryl CoA (EC 1.3.99.2), encoded by NODE_12_length_155152_cov_92_551920_60 or NODE_5_length_282610_cov_126_462452_198 or NODE_7_length_205084_cov_103_760355_56.
- (R)-2,3-Dihydroxy-3-methylbutanoate → 3-Methyl-2-oxobutanoate + H2O in the cytosol. Dihydroxy-acid dehydratase (2,3-dihydroxy-3-methylbutanoate) (EC 4.2.1.9), encoded by NODE_3_length_299480_cov_109_566891_51.
- 3-Methyl-2-oxobutanoate + Acetyl-CoA + H2O → 3-Carboxy-3-hydroxy-4-methylpentanoate + CoA + H+ in the cytosol. 2-isopropylmalate synthase (EC 2.3.3.13), encoded by NODE_2_length_434209_cov_115_571879_56.
- 2-Isopropylmaleate + H2O ⇌ 3-Carboxy-3-hydroxy-4-methylpentanoate in the cytosol. 2-isopropylmalate hydratase (EC 4.2.1.33), encoded by NODE_2_length_434209_cov_115_571879_53 and NODE_2_length_434209_cov_115_571879_54.
- H2O + NAD+ + L-Valine ⇌ 3-Methyl-2-oxobutanoate + H+ + NADH + Ammonium in the cytosol. Valine dehydrogenase (EC 1.4.1.23, 1.4.1.9), encoded by NODE_1_length_1346747_cov_118_252067_784.
- 2-Oxoglutarate + L-Valine ⇌ 3-Methyl-2-oxobutanoate + L-Glutamate in the cytosol. Valine transaminase (EC 2.6.1.42, 2.6.1.6), encoded by NODE_2_length_434209_cov_115_571879_60.
- 2-Oxoglutarate + L-Isoleucine ⇌ (S)-3-Methyl-2-oxopentanoate + L-Glutamate in the cytosol. Isoleucine transaminase (EC 2.6.1.42), encoded by NODE_2_length_434209_cov_115_571879_60.
- 2-Oxoglutarate + L-Leucine ⇌ 4-Methyl-2-oxopentanoate + L-Glutamate in the cytosol. Leucine transaminase (EC 2.6.1.42, 2.6.1.6, 2.6.1.67), encoded by NODE_2_length_434209_cov_115_571879_60.
- H2O + L-Leucine + NAD+ ⇌ 4-Methyl-2-oxopentanoate + H+ + NADH + Ammonium in the cytosol. L leucine dehydrogenase (EC 1.4.1.9), encoded by NODE_1_length_1346747_cov_118_252067_784.
- 3-Carboxy-2-hydroxy-4-methylpentanoate + NAD+ → 3-Carboxy-4-methyl-2-oxopentanoate + H+ + NADH in the cytosol. 3-isopropylmalate dehydrogenase (EC 1.1.1.85), encoded by NODE_2_length_434209_cov_115_571879_55.
- 3-Carboxy-4-methyl-2-oxopentanoate + H+ → 4-Methyl-2-oxopentanoate + CO2 in the cytosol. 2-Oxo-4-methyl-3-carboxypentanoate decarboxylation (EC 1.1.1.85), spontaneous (no gene).
- 3-Carboxy-2-hydroxy-4-methylpentanoate ⇌ 2-Isopropylmaleate + H2O in the cytosol. 3-isopropylmalate dehydratase (EC 4.2.1.33), encoded by NODE_2_length_434209_cov_115_571879_53 and NODE_2_length_434209_cov_115_571879_54.
- 2-Methyl-3-oxopropanoate + CoA + NAD+ → CO2 + NADH + Propanoyl-CoA in the cytosol. Methylmalonate semialdehyde dehydrogenase (EC 1.2.1.27), encoded by NODE_9_length_197135_cov_97_784292_105.
- L-Threonine → 2-Oxobutanoate + Ammonium in the cytosol. L-threonine deaminase (EC 4.3.1.19), encoded by NODE_12_length_155152_cov_92_551920_11 or NODE_3_length_299480_cov_109_566891_52.
- 2-Oxobutanoate + H+ + Pyruvate → (S)-2-Aceto-2-hydroxybutanoate + CO2 in the cytosol. 2-aceto-2-hydroxybutanoate synthase (EC 2.2.1.6), encoded by NODE_2_length_434209_cov_115_571879_58 and NODE_2_length_434209_cov_115_571879_59.
- (S)-2-Aceto-2-hydroxybutanoate + H+ + NADPH ⇌ (R)-2,3-Dihydroxy-3-methylpentanoate + NADP+ in the cytosol. Ketol-acid reductoisomerase (2-Acetolactate) (EC 1.1.1.86), encoded by NODE_2_length_434209_cov_115_571879_57.
- (R)-2,3-Dihydroxy-3-methylpentanoate → (S)-3-Methyl-2-oxopentanoate + H2O in the cytosol. Dihydroxy-acid dehydratase (2,3-dihydroxy-3-methylpentanoate) (EC 4.2.1.9), encoded by NODE_3_length_299480_cov_109_566891_51.

Genes: NODE_2_length_434209_cov_115_571879_58, NODE_2_length_434209_cov_115_571879_59, NODE_12_length_155152_cov_92_551920_60, NODE_5_length_282610_cov_126_462452_198, NODE_7_length_205084_cov_103_760355_56, NODE_3_length_299480_cov_109_566891_51, NODE_2_length_434209_cov_115_571879_60, NODE_2_length_434209_cov_115_571879_55, NODE_2_length_434209_cov_115_571879_53, NODE_2_length_434209_cov_115_571879_54, NODE_2_length_434209_cov_115_571879_56, NODE_2_length_434209_cov_115_571879_57, NODE_1_length_1346747_cov_118_252067_784, NODE_9_length_197135_cov_97_784292_105, NODE_12_length_155152_cov_92_551920_11, NODE_3_length_299480_cov_109_566891_52

Subsystem: Valine, leucine, and isoleucine metabolism